One subsystem of C_beijerinckii_791 (DriesClose/Validation-PaRMMoSaHN), a genome-scale metabolic model of an organism or community that the file does not name: 15 reactions and 7 genes.

1. Adenosine:phosphate alpha-D-ribosyltransferase, EC 2.4.2.1
   Phosphate + Adenosine <-> Adenine + Ribose 1-phosphate  (cytosol)
   Genes: HFBJIN_09265 or HFBJIN_16220 or HFBJIN_21045
   KEGG R01561; MetaNetX MNXR103343

2. AMP:diphosphate phospho-D-ribosyltransferase, EC 2.4.2.7
   PRPP + Adenine -> PPi + H+ + AMP  (cytosol)
   Genes: HFBJIN_00600 or HFBJIN_08340 or HFBJIN_21745
   KEGG R00190; MetaNetX MNXR95482

3. Deoxyadenosine:orthophosphate ribosyltransferase, EC 2.4.2.1
   Phosphate + Deoxyadenosine <-> Adenine + deoxyribose-1-phosphate  (cytosol)
   Genes: HFBJIN_09265 or HFBJIN_16220 or HFBJIN_21045
   KEGG R02557; MetaNetX MNXR103344

4. Deoxyguanosine:orthophosphate ribosyltransferase, EC 2.4.2.1
   Phosphate + Deoxyguanosine <-> Guanine + deoxyribose-1-phosphate  (cytosol)
   Genes: HFBJIN_09265 or HFBJIN_16220 or HFBJIN_21045
   KEGG R01969; MetaNetX MNXR103346

5. GMP:diphosphate 5-phospho-alpha-D-ribosyltransferase, EC 2.4.2.7
   PRPP + Guanine -> PPi + H+ + GMP  (cytosol)
   Genes: HFBJIN_00600 or HFBJIN_08340 or HFBJIN_12635 or HFBJIN_21745
   KEGG R01229; MetaNetX MNXR100409

6. guanosine:phosphate alpha-D-ribosyltransferase, EC 2.4.2.1
   Phosphate + Guanosine <-> Ribose 1-phosphate + Guanine  (cytosol)
   Genes: HFBJIN_09265 or HFBJIN_16220 or HFBJIN_21045
   KEGG R02147; MetaNetX MNXR103345

7. inosine:phosphate alpha-D-ribosyltransferase, EC 2.4.2.1
   Phosphate + Inosine <-> Ribose 1-phosphate + HYXN  (cytosol)
   Genes: HFBJIN_09265 or HFBJIN_16220 or HFBJIN_21045
   KEGG R01863; MetaNetX MNXR103347

8. Deoxyinosine:orthophosphate ribosyltransferase, EC 2.4.2.1
   Phosphate + Deoxyinosine <-> HYXN + deoxyribose-1-phosphate  (cytosol)
   Genes: HFBJIN_09265 or HFBJIN_16220 or HFBJIN_21045
   KEGG R02748; MetaNetX MNXR103348

9. deoxyuridine:orthophosphate 2-deoxy-D-ribosyltransferase, EC 2.4.2.1
   Phosphate + Deoxyuridine <-> Uracil + deoxyribose-1-phosphate  (cytosol)
   Genes: HFBJIN_09265 or HFBJIN_16220 or HFBJIN_21045
   KEGG R02484; MetaNetX MNXR97818

10. purine-nucleoside:phosphate ribosyltransferase, EC 2.4.2.1
   Phosphate + Nebularine <-> Ribose 1-phosphate + Purine  (cytosol)
   Genes: HFBJIN_09265 or HFBJIN_16220 or HFBJIN_21045
   KEGG R08368; MetaNetX MNXR103350

11. N-Ribosylnicotinamide:orthophosphate ribosyltransferase, EC 2.4.2.1
   Phosphate + N-Ribosylnicotinamide -> H+ + Ribose 1-phosphate + Nicotinamide  (cytosol)
   Genes: HFBJIN_09265 or HFBJIN_16220 or HFBJIN_21045
   KEGG R02294; MetaNetX MNXR103048

12. Nicotinate D-ribonucleoside:orthophosphate ribosyltransferase, EC 2.4.2.1
   Phosphate + Nicotinate D-ribonucleoside -> H+ + Ribose 1-phosphate + Niacin  (cytosol)
   Genes: HFBJIN_09265 or HFBJIN_16220 or HFBJIN_21045
   KEGG R02295; MetaNetX MNXR102011

13. Xanthosine:orthophosphate ribosyltransferase, EC 2.4.2.1
   Phosphate + Xanthosine -> Ribose 1-phosphate + XAN  (cytosol)
   Genes: HFBJIN_09265 or HFBJIN_16220 or HFBJIN_21045
   KEGG R02297; MetaNetX MNXR103349

14. 1-(5'-Phosphoribosyl)-5-amino-4-imidazolecarboxamide:pyrophosphate phosphoribosyltransferase, EC 2.4.2.7
   PRPP + 5-Amino-4-imidazolecarboxyamide -> PPi + H+ + AICAR  (cytosol)
   Genes: HFBJIN_08340
   KEGG R04378; MetaNetX MNXR95483

15. adenine phosphoribosyltransferase, EC 2.4.2.7
   PPi + H+ + AICAR <-> PRPP + C04051  (cytosol)
   Genes: HFBJIN_08340
   KEGG R04378; MetaNetX MNXR95483

Subsystem: adenine and adenosine salvage I